allOutput (diCenzo-GC/Rhizobium_review_article): Terpenoid backbone biosynthesis
Organism: an organism or community that the file does not name
10 reactions and 7 genes.
The model file names no subsystems; reactions are grouped by the subsystem or pathway that their identifiers have in BiGG, VMH, KEGG or MetaCyc, so a group may be only a fragment of its pathway.

reaction | equation | compartment | EC | gene rule | PMID
1-deoxy-D-xylulose 5-phosphate reductoisomerase | NADP + 2-C-methyl-D-erythritol4-phosphate <=> NADPH + H+ + 1-deoxy-D-xylulose5-phosphate | cytosol | 1.1.1.267 | smc03105 | -
MEP cytidylyltransferase | CTP + 2-C-methyl-D-erythritol4-phosphate <=> PPi + 4--cytidine5-diphospho-2-C-methyl-D-erythritol | cytosol | 2.7.7.60 | smc01040 | -
CDP-ME kinase | ATP + 4--cytidine5-diphospho-2-C-methyl-D-erythritol <=> ADP + 2-phospho-4--cytidine5-diphospho-2-C-methyl-D-erythritol | cytosol | 2.7.1.148 | smc00862 | -
MECDP-synthase | 2-phospho-4--cytidine5-diphospho-2-C-methyl-D-erythritol <=> CMP + 2-C-methyl-D-erythritol2-4-cyclodiphosphate | cytosol | 4.6.1.12 | smc01040 | -
1-hydroxy-2-methyl-2-(E)-butenyl 4-diphosphate reductase (dmpp) | NADH + H+ + 1-Hydroxy-2-methyl-2-butenyl 4-diphosphate => H2O + NAD + DMAPP | cytosol | 1.17.1.2 | smc00016 | -
Dimethylallyl-diphosphate:isopentenyl-diphosphate | Isopentenyldiphosphate + DMAPP => PPi + Geranyldiphosphate | cytosol | 2.5.1.1 | smc03884 or UnknownC | -
Geranyl-diphosphate:isopentenyl-diphosphate geranyltrans-transferase | Isopentenyldiphosphate + Geranyldiphosphate => PPi + Farnesyldiphosphate | cytosol | 2.5.1.10 | smc03884 or UnknownC | -
Undecaprenyl diphosphate synthase | 8 Isopentenyldiphosphate + Farnesyldiphosphate => 8 PPi + Bactoprenyl diphosphate | cytosol | 2.5.1.31 | smc02097 | -
trans,trans-Farnesyl-diphosphate:isopentenyl-diphosphate | Isopentenyldiphosphate + Farnesyldiphosphate => PPi + Geranylgeranyl diphosphate | cytosol | 2.5.1.29 | unknown gene | -
Isopentenyl diphosphate oxidoreductase | NADPH + H+ + 1-Hydroxy-2-methyl-2-butenyl 4-diphosphate => H2O + NADP + Isopentenyldiphosphate | cytosol | 1.17.1.2 | smc00016 | -